Valine, leucine and isoleucine degradation in Pseudoxanthomonas suwonensis (strain 11-1)
Subsystem of Path2Models BMID000000141659, a genome-scale metabolic model of Pseudoxanthomonas suwonensis (strain 11-1). It holds 30 reactions and 27 genes.
The model assigns no subsystems; reactions are grouped by the KEGG pathway of their KEGG reaction, so a group may be only a fragment of its pathway. Arrows are two-way because the pipeline did not curate directions.

reaction | equation | compartment | EC | gene rule | PMID
succinyl-CoA:acetoacetate CoA-transferase | acetoacetate + succinyl-CoA(5-) <-> acetoacetyl-CoA(4-) + succinate(2-) | intracellular | 2.8.3.5 | Psesu_2443 or Psesu_2444 | -
Acetyl-CoA:acetyl-CoA C-acetyltransferase | CoA + acetoacetyl-CoA(4-) <-> 2 acetyl-CoA(4-) | intracellular | 2.3.1.16, 2.3.1.9 | Psesu_0097 or Psesu_1637 | -
(S)-3-hydroxy-3-methylglutaryl-CoA acetoacetate-lyase (acetyl-CoA-forming) | acetoacetate + acetyl-CoA(4-) <-> (3S)-3-hydroxy-3-methylglutaryl-CoA(5-) | intracellular | 4.1.3.4 | Psesu_1648 | -
(S)-3-Hydroxy-3-methylglutaryl-CoA hydro-lyase (trans-3-methylglutaconyl-CoA-forming) | H2O + 3-methylglutaconyl-CoA <-> (3S)-3-hydroxy-3-methylglutaryl-CoA(5-) | intracellular | 4.2.1.18 | Psesu_1646 | -
acetyl-CoA:propanoyl-CoA 2-C-acetyltransferase | CoA + 2-methylacetoacetyl-CoA(4-) <-> acetyl-CoA(4-) + propionyl-CoA(4-) | intracellular | 2.3.1.16, 2.3.1.9 | Psesu_1391 | -
(S)-Methylmalonate semialdehyde:NAD+ oxidoreductase (CoA-propanoylating) | CoA + NAD(+) + (S)-methylmalonate semialdehyde <-> NADH(2-) + CO(2) + propionyl-CoA(4-) | intracellular | 1.2.1.27 | Psesu_2114 | -
R07603 | 2 H(+) + (S)-3-methyl-2-oxovalerate + Thiamine diphosphate <-> CO(2) + 2-Methyl-1-hydroxybutyl-TPP | intracellular | 1.2.4.4 | Psesu_1742 or Psesu_0311 or Psesu_1786 | -
R07604 | H(+) + [Dihydrolipoyllysine-residue (2-methylpropanoyl)transferase] S-(2-methylbutanoyl)dihydrolipoyllysine + Thiamine diphosphate <-> 2-Methyl-1-hydroxybutyl-TPP + Enzyme N6-(lipoyl)lysine | intracellular | 1.2.4.4 | Psesu_1742 or Psesu_0311 or Psesu_1786 | -
enzyme N6-(dihydrolipoyl)lysine:NAD+ oxidoreductase | H(+) + NADH(2-) + Enzyme N6-(lipoyl)lysine <-> dihydrolipoylprotein + NAD(+) | intracellular | 1.8.1.4 | Psesu_0311 or Psesu_1786 or Psesu_1784 or Psesu_1785 or Psesu_1742 or Psesu_0310 or Psesu_2521 or Psesu_2522 or Psesu_2523 or Psesu_2721 | -
(S)-2-methylbutanoyl-CoA:enzyme N6-(dihydrolipoyl)lysine S-(2-methylbutanoyl)transferase | dihydrolipoylprotein + 2-methylbutanoyl-CoA <-> CoA + [Dihydrolipoyllysine-residue (2-methylpropanoyl)transferase] S-(2-methylbutanoyl)dihydrolipoyllysine | intracellular | 2.3.1.168 | Psesu_0311 or Psesu_1742 or Psesu_1786 | -
(3R)-beta-leucine:NAD+ oxidoreductase(deaminating) | H2O + (3R)-beta-leucine zwitterion + NAD(+) <-> H(+) + NADH(2-) + NH4(+) + 3-oxo-4-methylpentanoate | intracellular | 1.4.1.9 | Psesu_1633 | -
L-leucine:NAD+ oxidoreductase (deaminating) | H(+) + NADH(2-) + NH4(+) + 4-methyl-2-oxopentanoate <-> L-leucine zwitterion + H2O + NAD(+) | intracellular | 1.4.1.9 | Psesu_1633 | -
L-Leucine:2-oxoglutarate aminotransferase | 4-methyl-2-oxopentanoate + L-glutamate <-> L-leucine zwitterion + 2-oxoglutarate | intracellular | 2.6.1.42, 2.6.1.6, 2.6.1.67 | Psesu_1633 | -
L-Valine:2-oxoglutarate aminotransferase | 3-methyl-2-oxobutanoate + L-glutamate <-> L-valine zwitterion + 2-oxoglutarate | intracellular | 2.6.1.42, 2.6.1.6 | Psesu_1633 or Psesu_2733 | -
L-Isoleucine:2-oxoglutarate aminotransferase | 2-oxoglutarate + L-isoleucine zwitterion <-> (S)-3-methyl-2-oxovalerate + L-glutamate | intracellular | 2.6.1.42, 2.6.1.67 | Psesu_1633 | -
L-Valine:NAD+ oxidoreductase(deaminating) | H(+) + NADH(2-) + NH4(+) + 3-methyl-2-oxobutanoate <-> L-valine zwitterion + H2O + NAD(+) | intracellular | 1.4.1.23, 1.4.1.9 | Psesu_1633 or Psesu_2733 | -
3-Hydroxy-2-methylpropanoate:NAD+ oxidoreductase | 3-hydroxy-2-isobutyrate + NAD(+) <-> H(+) + NADH(2-) + (S)-methylmalonate semialdehyde | intracellular | 1.1.1.31, 1.1.1.35 | Psesu_1994 | -
(S)-Methylmalonate semialdehyde:NAD+ oxidoreductase | H2O + NAD(+) + (S)-methylmalonate semialdehyde <-> 2 H(+) + NADH(2-) + methylmalonate(2-) | intracellular | 1.2.1.3 | Psesu_1242 | -
(2S,3S)-3-hydroxy-2-methylbutanoyl-CoA:NAD+ oxidoreductase | H(+) + NADH(2-) + 2-methylacetoacetyl-CoA(4-) <-> (2S,3S)-3-hydroxy-2-methylbutanoyl-CoA(4-) + NAD(+) | intracellular | 1.1.1.178, 1.1.1.35 | Psesu_1994 | -
(2S,3S)-3-Hydroxy-2-methylbutanoyl-CoA hydro-liase | H2O + 2-methylbut-2-enoyl-CoA <-> (2S,3S)-3-hydroxy-2-methylbutanoyl-CoA(4-) | intracellular | 4.2.1.17 | Psesu_1994 | -
L-Alanine:3-oxopropanoate aminotransferase | L-alanine zwitterion + (S)-methylmalonate semialdehyde <-> (S)-3-aminoisobutyric acid zwitterion + pyruvate | intracellular | 2.6.1.18 | Psesu_2112 | -
R07600 | H(+) + [Dihydrolipoyllysine-residue (2-methylpropanoyl)transferase] S-(2-methylpropanoyl)dihydrolipoyllysine + Thiamine diphosphate <-> 2-Methyl-1-hydroxypropyl-TPP + Enzyme N6-(lipoyl)lysine | intracellular | 1.2.4.4 | Psesu_1742 | -
R07599 | 2 H(+) + 3-methyl-2-oxobutanoate + Thiamine diphosphate <-> CO(2) + 2-Methyl-1-hydroxypropyl-TPP | intracellular | 1.2.4.4 | Psesu_1742 | -
R07601 | 2 H(+) + 4-methyl-2-oxopentanoate + Thiamine diphosphate <-> CO(2) + 3-Methyl-1-hydroxybutyl-TPP | intracellular | 1.2.4.4 | Psesu_1742 | -
R07602 | H(+) + [Dihydrolipoyllysine-residue (2-methylpropanoyl)transferase] S-(3-methylbutanoyl)dihydrolipoyllysine + Thiamine diphosphate <-> 3-Methyl-1-hydroxybutyl-TPP + Enzyme N6-(lipoyl)lysine | intracellular | 1.2.4.4 | Psesu_1742 | -
3-Methylcrotonoyl-CoA:carbon-dioxide ligase (ADP-forming) | H(+) + ADP + phosphate + 3-methylglutaconyl-CoA <-> ATP + 3-methylbut-2-enoyl-CoA + bicarbonate | intracellular | 6.4.1.4 | Psesu_1640 or Psesu_1647 | -
3-Hydroxyisopentyl-CoA hydro-lyase | H2O + 3-methylbut-2-enoyl-CoA <-> 3-hydroxyisovaleryl-CoA | intracellular | 4.2.1.17 | Psesu_1994 | -
3-methylbutanoyl-CoA:(acceptor) 2,3-oxidoreductase | H(+) + isovaleryl-CoA + FAD <-> H(+) + FADH2 + 3-methylbut-2-enoyl-CoA | intracellular | 1.3.8.4, 1.3.8.7, 1.3.99.10, 1.3.99.3 | Psesu_1634 | -
(R)-Methylmalonyl-CoA CoA-carbonylmutase | succinyl-CoA(5-) <-> (R)-methylmalonyl-CoA(5-) | intracellular | 5.4.99.2 | Psesu_1629 | -
(S)-3-Hydroxyisobutyryl-CoA hydro-lyase | H2O + methacrylyl-CoA <-> (S)-3-hydroxyisobutyryl-CoA | intracellular | 4.2.1.17 | Psesu_1994 | -

Genes: Psesu_0311, Psesu_1786, Psesu_1784, Psesu_1785, Psesu_1742, Psesu_0310, Psesu_2521, Psesu_2522, Psesu_2523, Psesu_2721, Psesu_0097, Psesu_1637, Psesu_1648, Psesu_2443, Psesu_2444, Psesu_1633, Psesu_1646, Psesu_1640, Psesu_1647, Psesu_1994, Psesu_1634, Psesu_1391, Psesu_1629, Psesu_1242, Psesu_2114, Psesu_2112, Psesu_2733